Folate metabolism in Lactobacillus johnsonii FI9785
Subsystem of AGORA2 Lactobacillus johnsonii FI9785, a genome-scale metabolic model of Lactobacillus johnsonii FI9785, version 2.01. It holds 14 reactions and 14 genes.
Reactions are grouped by the subsystem they have in other AGORA2 strains.

1. 5-Formyltetrahydrofolate:L-glutamate N-formiminotransferase (5MTHFGLUNFT)
   5-formyltetrahydrofolate(2-) + L-glutamate <=> H+ + N-Formyl-L-glutamate + 5,6,7,8-Tetrahydrofolate  (cytoplasm)
   Genes: FI9785_RS03170 or WP_012845925.1

2. Dihydrofolate Reductase (DHFR), EC 1.5.1.3
   7,8-Dihydrofolate + H+ + NADPH <=> NADP+ + 5,6,7,8-Tetrahydrofolate  (cytoplasm)
   Genes: 633699.4.727_12.peg

3. TetrahydrofolateL-glutamate gamma-ligase (ADP-forming) (FPGS_tm), EC 6.3.2.17
   ATP + L-glutamate + 5,6,7,8-Tetrahydrofolate => ADP + H+ + phosphate + Tetrahydrofolyl-[Glu](2)  (cytoplasm)
   Genes: 633699.4.1174_11_19.peg

4. Formate-Tetrahydrofolate Ligase (FTHFL), EC 6.3.2.17
   ATP + Formate + 5,6,7,8-Tetrahydrofolate => 10-Formyltetrahydrofolate + ADP + phosphate  (cytoplasm)
   Genes: WP_012846155.1 or FI9785_RS04470

5. Folylpolyglutamate Synthetase (10Fthf) (FPGS7), EC 6.3.2.17
   10-Formyltetrahydrofolate + ATP + 4 L-glutamate => 10-formyltetrahydrofolate-[Glu](5) + ADP + 3 H2O + H+ + phosphate  (cytoplasm)
   Genes: FI9785_RS05625 and FI9785_RS05625

6. formyltetrahydrofolate deformylase (FTHFD), EC 3.5.1.10
   10-Formyltetrahydrofolate + H2O => Formate + H+ + 5,6,7,8-Tetrahydrofolate  (cytoplasm)

7. Glutamate formiminotransferase (EC 2.1.2.5) @ Glutamate formyltransferase (GLUFORT)
   5-Formiminotetrahydrofolate + L-glutamate <=> N-Formimidoyl-L-glutamate + H+ + 5,6,7,8-Tetrahydrofolate  (cytoplasm)
   Genes: FI9785_RS03170 or WP_012845925.1

8. Methenyltetrahydrofolate Cyclohydrolase (MTHFC), EC 3.5.4.9
   H2O + 5,10-Methenyltetrahydrofolate <=> 10-Formyltetrahydrofolate + H+  (cytoplasm)
   Genes: FI9785_RS04470 or WP_012846155.1 or ((FI9785_RS03110 or FI9785_RS04325) and (FI9785_RS04325 or FI9785_RS03110))

9. alkaline phosphatase (Dihydroneopterin) (AKP1), EC 3.1.3.1
   7,8-dihydroneopterin 3-triphosphate(4-) + 3 H2O => Dihydroneopterin + 2 H+ + 3 phosphate  (cytoplasm)
   Genes: WP_012846284.1 or WP_012846399.1 or WP_012846183.1

10. Meso-diaminopimelate D-dehydrogenase (DAPMDH), EC 1.4.1.16
   meso-2,6-Diaminoheptanedioate + H2O + NADP+ <=> H+ + L-2-Amino-6-oxopimelate + NADPH + Ammonium  (cytoplasm)
   Genes: 633699.4.988.peg

11. dihydrofolate synthase (DHFS), EC 6.3.2.12
   ATP + Dihydropteroate + L-glutamate => ADP + 7,8-Dihydrofolate + H+ + phosphate  (cytoplasm)
   Genes: 633699.4.1174_11_19.peg

12. dihydrofolate reductase (DHFOR2), EC 1.5.1.3
   7,8-Dihydrofolate + NADP+ <=> Folate + NADPH  (cytoplasm)
   Genes: FI9785_RS03520

13. methylenetetrahydrofolate reductase NADPH2 (METFR), EC 1.5.1.20
   5-Methyltetrahydrofolate + NADP+ <=> 2 H+ + 5,10-Methylenetetrahydrofolate + NADPH  (cytoplasm)

14. Methylenetetrahydrofolate Dehydrogenase (NADP) (MTHFD), EC 1.5.1.5
   5,10-Methylenetetrahydrofolate + NADP+ <=> 5,10-Methenyltetrahydrofolate + NADPH  (cytoplasm)
   Genes: (FI9785_RS04325 or FI9785_RS03110) and (FI9785_RS03110 or FI9785_RS04325)